Phenylalanine metabolism in Yersinia pseudotuberculosis serotype O:1b (strain IP 31758)
Subsystem of Path2Models BMID000000141446, a genome-scale metabolic model of Yersinia pseudotuberculosis serotype O:1b (strain IP 31758). It holds 19 reactions and 20 genes.
The model assigns no subsystems; reactions are grouped by the KEGG pathway of their KEGG reaction, so a group may be only a fragment of its pathway. Arrows are two-way because the pipeline did not curate directions.

reaction | equation | compartment | EC | gene rule | PMID
MNXR4257_i: L-phenylalanine carboxy-lyase (phenylethylamine-forming) | H(+) + L-phenylalanine <=> CO(2) + phenylethylamine | intracellular | 4.1.1.28, 4.1.1.53 | YpsIP31758_2788 | -
MNXR59176_i: L-Phenylalanine:oxygen 2-oxidoreductase (decarboxylating) | dioxygen + L-phenylalanine <=> CO(2) + 2-phenylacetamide | intracellular | 1.11.1.21, 1.11.1.7 | YpsIP31758_3254 | -
MNXR32168_i: L-Phenylalanine:2-oxoglutarate aminotransferase | 2-oxoglutarate + L-phenylalanine <=> keto-phenylpyruvate + L-glutamate | intracellular | 2.6.1.1, 2.6.1.24, 2.6.1.42, 2.6.1.5, 2.6.1.57, 2.6.1.58, 2.6.1.60, 2.6.1.7, 2.6.1.9 | YpsIP31758_3763 or YpsIP31758_2430 or YpsIP31758_2560 or MetaCyc_GH71_2619_MONOMER or MetaCyc_GH71_3861_MONOMER or MetaCyc_GH71_554_MONOMER | -
MNXR59246_i: D-phenylalanine:acceptor oxidoreductase (deaminating) | H2O + D-phenylalanine zwitterion + an oxidized electron acceptor <=> NH4(+) + keto-phenylpyruvate + AH2 | intracellular | 1.4.99.1 | YpsIP31758_1997 | -
MNXR7121_i: L-phenylalanine:NAD+ oxidoreductase (deaminating) | H2O + NAD(+) + L-phenylalanine <=> H(+) + NADH(2-) + NH4(+) + keto-phenylpyruvate | intracellular | 1.4.1.20, 1.4.1.9 | YpsIP31758_2430 or YpsIP31758_2560 or YpsIP31758_3763 | -
MNXR1169_i: trans-cinnamate,NADH:oxygen oxidoreductase (2,3-hydroxylating) | H(+) + NADH(2-) + dioxygen + (2E)-3-phenylprop-2-enoate <=> (2E)-3-(cis-5,6-dihydroxycyclohexa-1,3-dien-1-yl)prop-2-enoate + NAD(+) | intracellular | 1.14.12.19 | YpsIP31758_0844 | -
MNXR4410_i: 3-phenylpropanoate,NADH:oxygen oxidoreductase (2,3-hydroxylating) | H(+) + NADH(2-) + 3-phenylpropionate + dioxygen <=> 3-(cis-5,6-dihydroxycyclohexa-1,3-dienyl)propanoate + NAD(+) | intracellular | 1.14.12.19 | YpsIP31758_0844 | -
MNXR353_i: acetaldehyde:NAD+ oxidoreductase (CoA-acetylating) | H(+) + NADH(2-) + acetyl-CoA(4-) <=> CoA + acetaldehyde + NAD(+) | intracellular | 1.2.1.10 | YpsIP31758_1963 or MetaCyc_GH71_2008_MONOMER | -
MNXR60328_i: (S)-3-hydroxyacyl-CoA:NAD+ oxidoreductase | H(+) + NADH(2-) + 3-oxoadipyl-CoA(5-) <=> 3-hydroxyadipyl-CoA + NAD(+) | intracellular | 1.1.1.157, 1.1.1.35 | YpsIP31758_0283 or YpsIP31758_1400 or MetaCyc_GH71_293_MONOMER or MetaCyc_GH71_1440_MONOMER | -
MNXR60329_i: (3S)-3-hydroxyacyl-CoA hydro-lyase | H2O + 2,3-didehydroadipoyl-CoA <=> 3-hydroxyadipyl-CoA | intracellular | 4.2.1.17 | YpsIP31758_0283 or YpsIP31758_1400 | -
MNXR15084_i: Phenylethylalcohol:NAD+ oxidoreductase | H(+) + NADH(2-) + phenylacetaldehyde <=> 2-phenylethanol + NAD(+) | intracellular | 1.1.1.1, 1.1.1.90 | MetaCyc_GH71_604_MONOMER or MetaCyc_GH71_2008_MONOMER or MetaCyc_GH71_2530_MONOMER | -
MNXR10200_i: L-Phenylalanine:oxygen oxidoreductase (deaminating) | H2O + dioxygen + L-phenylalanine <=> NH4(+) + keto-phenylpyruvate + hydrogen peroxide | intracellular | 1.4.3.2 | YpsIP31758_2430 or YpsIP31758_2560 or YpsIP31758_3763 | -
MNXR8072_i: L-phenylalanine:pyruvate aminotransferase | pyruvate + L-phenylalanine <=> keto-phenylpyruvate + L-alanine zwitterion | intracellular | 2.6.1.58 | YpsIP31758_2430 or YpsIP31758_2560 or YpsIP31758_3763 | -
MNXR209_i: Succinyl-CoA:acetyl-CoA C-acyltransferase | CoA + 3-oxoadipyl-CoA(5-) <=> acetyl-CoA(4-) + succinyl-CoA(5-) | intracellular | 2.3.1.-, 2.3.1.16, 2.3.1.174 | YpsIP31758_0282 or YpsIP31758_1399 | -
MNXR61239_i: 2-oxepin-2(3H)-ylideneacetyl-CoA hydrolyase | H2O + oxepin-CoA <=> 3-oxo-5,6-dehydrosuberyl-CoA semialdehyde | intracellular | 3.7.1.16 | - | -
MNXR61234_i: 3-oxo-5,6-dehydrosuberyl-CoA semialdehyde:NADP+ oxidoreductase | H2O + 3-oxo-5,6-dehydrosuberyl-CoA semialdehyde + NADP(+) <=> 2 H(+) + 3-oxo-5,6-dehydrosuberyl-CoA + NADPH | intracellular | 1.17.1.7 | - | -
MNXR19039_i: 2-(1,2-epoxy-1,2-dihydrophenyl)acetyl-CoA isomerase | oxepin-CoA <=> 2-(1,2-epoxy-1,2-dihydrophenyl)acetyl-CoA | intracellular | 5.3.3.18 | MetaCyc_GH71_293_MONOMER | -
MNXR19040_i: phenylacetyl-CoA:oxygen oxidoreductase (1,2-epoxidizing) | H2O + 2-(1,2-epoxy-1,2-dihydrophenyl)acetyl-CoA + NADP(+) <=> H(+) + dioxygen + phenylacetyl-CoA(4-) + NADPH | intracellular | 1.14.13.149 | - | -
MNXR4073_i: Phenylacetate:CoA ligase | diphosphate(3-) + AMP + phenylacetyl-CoA(4-) <=> CoA + ATP + phenylacetate | intracellular | 6.2.1.-, 6.2.1.30 | - | -

Genes: YpsIP31758_2788, YpsIP31758_3763, YpsIP31758_2430, YpsIP31758_2560, MetaCyc_GH71_2619_MONOMER, MetaCyc_GH71_3861_MONOMER, MetaCyc_GH71_554_MONOMER, YpsIP31758_1997, YpsIP31758_0844, YpsIP31758_3254, YpsIP31758_0282, YpsIP31758_1399, YpsIP31758_1963, MetaCyc_GH71_2008_MONOMER, YpsIP31758_0283, YpsIP31758_1400, MetaCyc_GH71_293_MONOMER, MetaCyc_GH71_1440_MONOMER, MetaCyc_GH71_604_MONOMER, MetaCyc_GH71_2530_MONOMER